One subsystem of AGORA 1.03 Providencia stuartii ATCC 25827, a genome-scale metabolic model of Providencia stuartii ATCC 25827: 9 reactions and 8 genes.

reaction | equation | compartment | EC | gene rule | PMID
1-pyrroline-5-carboxylate dehydrogenase | 1-Pyrroline-5-carboxylate + 2 H2O + NAD+ -> L-glutamate(1-) + H+ + NADH | cytosol | 1.2.1.88, 1.5.1.12 | 471874.6.peg.1175 | -
Glutamine Synthetase | ATP + L-glutamate(1-) + Ammonium -> ADP + L-glutamine + H+ + phosphate | cytosol | 6.3.1.2 | 471874.6.peg.3004 | -
glutaminase | L-glutamine + H2O -> L-glutamate(1-) + Ammonium | cytosol | 1.4.1.13, 1.4.7.1, 3.5.1.2 | 471874.6.peg.2921 | -
glutamate dehydrogenase (NADP) | L-glutamate(1-) + H2O + NADP+ <-> 2-Oxoglutarate + H+ + NADPH + Ammonium | cytosol | 1.4.1.13, 1.4.1.3, 1.4.1.4 | 471874.6.peg.223 | -
D-alanine transaminase | 2-Oxoglutarate + D-alanine <-> D-Glutamate + pyruvate | cytosol | 2.6.1.21 | 471874.6.peg.2166 | -
glutamate racemase | D-Glutamate <-> L-glutamate(1-) | cytosol | 5.1.1.3 | 471874.6.peg.3261 | -
L-Glutamate:NADP+ oxidoreductase (transaminating) | 2 L-glutamate(1-) + NADP+ <-> 2-Oxoglutarate + L-glutamine + H+ + NADPH | cytosol | - | 471874.6.peg.3591 and 471874.6.peg.3592 | -
glutamate synthase (NADPH) | 2-Oxoglutarate + L-glutamine + H+ + NADPH -> 2 L-glutamate(1-) + NADP+ | cytosol | 1.4.1.13 | 471874.6.peg.3591 and 471874.6.peg.3592 | -
1-pyrroline-5-carboxylate dehydrogenase | L-Glutamate 5-semialdehyde + H2O + NAD+ -> L-glutamate(1-) + 2 H+ + NADH | cytosol | 1.2.1.88, 1.5.1.12 | 471874.6.peg.1175 | -

Subsystem: Glutamate metabolism